One subsystem of S1SBMLmodel (Benjamin-Reyes-S/MitoCore-curation-workflow), a genome-scale metabolic model of Homo sapiens: 7 reactions and 8 genes.

1. CYSTA L-Cysteine + 2-Oxoglutarate --> Mercaptopyruvate + Glutamate, EC 2.6.1.1, 2.6.1.3
   2-Oxoglutarate + L-Cysteine <-> L-Glutamate + Mercaptopyruvate  (cytosol)
   Genes: GOT1 or GOT2
   Rhea 17441; KEGG R00895; MetaNetX MNXR153293

2. MCPST Hydrogen cyanide + Mercaptopyruvate --> Thiocyanate + Pyruvate, EC 2.8.1.2
   Cyanide ion + Mercaptopyruvate -> H + Pyruvate + Thiocyanate  (cytosol)
   Genes: MPST or TST
   KEGG R03106; MetaNetX MNXR151714

3. r0595B MitoCore Mercaptopyruvate + Sulfite --> Thiosulfate + Pyruvate, EC 2.8.1.2
   H + Sulfite + Mercaptopyruvate -> Pyruvate + Thiosulfate  (cytosol)
   Genes: MPST or TST
   Rhea 21740; KEGG R03105; MetaNetX MNXR146789

4. MCLOR 3-Mercaptolactate + NAD+ --> Mercaptopyruvate + NADH + H+, EC 1.1.1.27
   NAD + 3-Mercaptolactate <-> H + NADH + Mercaptopyruvate  (cytosol)
   Genes: LDHB or LDHC or LDHAL6A or LDHAL6B
   KEGG R03104; MetaNetX MNXR107949

5. CYSTAm L-Cysteine + 2-Oxoglutarate --> Mercaptopyruvate + Glutamate, EC 2.6.1.1, 2.6.1.3
   2-Oxoglutarate + L-Cysteine <-> L-Glutamate + Mercaptopyruvate  (mitochondrion)
   Genes: GOT2 or GOT1
   Rhea 17441; KEGG R00895; MetaNetX MNXR153293

6. MCPSTm MitoCore Hydrogen cyanide + Mercaptopyruvate --> Thiocyanate + Pyruvate, EC 2.8.1.2
   Cyanide ion + Mercaptopyruvate -> H + Pyruvate + Thiocyanate  (mitochondrion)
   Genes: MPST or TST
   KEGG R03106; MetaNetX MNXR101422

7. r0595m MitoCore Mercaptopyruvate + Sulfite --> Thiosulfate + Pyruvate, EC 2.8.1.2
   H + Sulfite + Mercaptopyruvate -> Pyruvate + Thiosulfate  (mitochondrion)
   Genes: MPST or TST
   Rhea 21740; KEGG R03105; MetaNetX MNXR105354, MNXR107950

Genes: GOT1, GOT2, MPST, TST, LDHB, LDHC, LDHAL6A, LDHAL6B

Subsystem: Cysteine degradation II